Reactions with no subsystem in Saccharomyces cerevisiae S288C (part 65 of 132)
Subsystem of modelSCE_HSA (edkerk/pcSecYeastSpecies), a genome-scale metabolic model of Saccharomyces cerevisiae S288C. It holds 21267 reactions and 874 genes.

12378. CDP-diacylglycerol synthase (1-16:0, 2-18:1), mitochondrial membrane (r_2444_rvs)
   diphosphate + CDP-diacylglycerol (1-16:0, 2-18:1) → CTP + H+ + phosphatidate (1-16:0, 2-18:1)  (mitochondrial membrane)
   Genes: CDS1 [YBR029C]

12379. CDP-diacylglycerol synthase (1-16:1, 2-18:1), mitochondrial membrane (r_2445_fwd)
   CTP + H+ + phosphatidate (1-16:1, 2-18:1) → diphosphate + CDP-diacylglycerol (1-16:1, 2-18:1)  (mitochondrial membrane)
   Genes: CDS1 [YBR029C]

12380. CDP-diacylglycerol synthase (1-16:1, 2-18:1), mitochondrial membrane (r_2445_rvs)
   diphosphate + CDP-diacylglycerol (1-16:1, 2-18:1) → CTP + H+ + phosphatidate (1-16:1, 2-18:1)  (mitochondrial membrane)
   Genes: CDS1 [YBR029C]

12381. phosphatidylglycerolphosphate synthase (1-16:1, 2-18:1), mitochondrial membrane (r_2541)
   CDP-diacylglycerol (1-16:1, 2-18:1) + glycerol 3-phosphate → H+ + CMP + 3-(3-sn-phosphatidyl)-sn-glycerol 1-phosphate (1-16:1, 2-18:1)  (mitochondrial membrane)
   Genes: PGS1 [YCL004W]

12382. PGP phosphatase (1-16:1, 2-18:1), mitochondrial membrane (r_2547)
   3-(3-sn-phosphatidyl)-sn-glycerol 1-phosphate (1-16:1, 2-18:1) + H2O → phosphate + phosphatidylglycerol (1-16:1, 2-18:1)  (mitochondrial membrane)
   Genes: GEP4 [YHR100C]

12383. CL synthase (1-16:0, 2-16:1, 3-16:1, 4-18:1), mitochondrial membrane (r_2553)
   CDP-diacylglycerol (1-16:0, 2-16:1) + phosphatidylglycerol (1-16:1, 2-18:1) → H+ + CMP + cardiolipin (1-16:0, 2-16:1, 3-16:1, 4-18:1)  (mitochondrial membrane)
   Genes: CRD1 [YDL142C]

12384. CL (1-16:0, 2-16:1, 3-16:1, 4-18:1) phospholipase (1-position), mitochondrial membrane (r_2589)
   H2O + cardiolipin (1-16:0, 2-16:1, 3-16:1, 4-18:1) → H+ + palmitate + monolysocardiolipin (2-16:1, 3-16:1, 4-18:1)  (mitochondrial membrane)
   Genes: CLD1 [YGR110W]

12385. MLCL (2-16:1, 3-16:1, 4-18:1):PC (1-16:0, 2-16:1) acyltransferase, mitochondrial membrane (r_2660_fwd)
   monolysocardiolipin (2-16:1, 3-16:1, 4-18:1) + phosphatidylcholine (1-16:0, 2-16:1) → cardiolipin (1-16:1, 2-16:1, 3-16:1, 4-18:1) + 1-acylglycerophosphocholine (16:0)  (mitochondrial membrane)
   Genes: TAZ1 [YPR140W]

12386. MLCL (2-16:1, 3-16:1, 4-18:1):PC (1-16:0, 2-16:1) acyltransferase, mitochondrial membrane (r_2660_rvs)
   cardiolipin (1-16:1, 2-16:1, 3-16:1, 4-18:1) + 1-acylglycerophosphocholine (16:0) → monolysocardiolipin (2-16:1, 3-16:1, 4-18:1) + phosphatidylcholine (1-16:0, 2-16:1)  (mitochondrial membrane)
   Genes: TAZ1 [YPR140W]

12387. MLCL (2-16:1, 3-16:1, 4-18:1):PC (1-16:1, 2-16:1) acyltransferase, mitochondrial membrane (r_2661_fwd)
   monolysocardiolipin (2-16:1, 3-16:1, 4-18:1) + phosphatidylcholine (1-16:1, 2-16:1) → cardiolipin (1-16:1, 2-16:1, 3-16:1, 4-18:1) + 1-acylglycerophosphocholine (16:1)  (mitochondrial membrane)
   Genes: TAZ1 [YPR140W]

12388. MLCL (2-16:1, 3-16:1, 4-18:1):PC (1-16:1, 2-16:1) acyltransferase, mitochondrial membrane (r_2661_rvs)
   cardiolipin (1-16:1, 2-16:1, 3-16:1, 4-18:1) + 1-acylglycerophosphocholine (16:1) → monolysocardiolipin (2-16:1, 3-16:1, 4-18:1) + phosphatidylcholine (1-16:1, 2-16:1)  (mitochondrial membrane)
   Genes: TAZ1 [YPR140W]

12389. MLCL (2-16:1, 3-16:1, 4-18:1):PC (1-18:0, 2-16:1) acyltransferase, mitochondrial membrane (r_2662_fwd)
   monolysocardiolipin (2-16:1, 3-16:1, 4-18:1) + phosphatidylcholine (1-18:0, 2-16:1) → cardiolipin (1-16:1, 2-16:1, 3-16:1, 4-18:1) + 1-acylglycerophosphocholine (18:0)  (mitochondrial membrane)
   Genes: TAZ1 [YPR140W]

12390. MLCL (2-16:1, 3-16:1, 4-18:1):PC (1-18:0, 2-16:1) acyltransferase, mitochondrial membrane (r_2662_rvs)
   cardiolipin (1-16:1, 2-16:1, 3-16:1, 4-18:1) + 1-acylglycerophosphocholine (18:0) → monolysocardiolipin (2-16:1, 3-16:1, 4-18:1) + phosphatidylcholine (1-18:0, 2-16:1)  (mitochondrial membrane)
   Genes: TAZ1 [YPR140W]

12391. MLCL (2-16:1, 3-16:1, 4-18:1):PC (1-18:1, 2-16:1) acyltransferase, mitochondrial membrane (r_2663_fwd)
   monolysocardiolipin (2-16:1, 3-16:1, 4-18:1) + phosphatidylcholine (1-18:1, 2-16:1) → cardiolipin (1-16:1, 2-16:1, 3-16:1, 4-18:1) + 1-acylglycerophosphocholine (18:1)  (mitochondrial membrane)
   Genes: TAZ1 [YPR140W]

12392. MLCL (2-16:1, 3-16:1, 4-18:1):PC (1-18:1, 2-16:1) acyltransferase, mitochondrial membrane (r_2663_rvs)
   cardiolipin (1-16:1, 2-16:1, 3-16:1, 4-18:1) + 1-acylglycerophosphocholine (18:1) → monolysocardiolipin (2-16:1, 3-16:1, 4-18:1) + phosphatidylcholine (1-18:1, 2-16:1)  (mitochondrial membrane)
   Genes: TAZ1 [YPR140W]

12393. MLCL (2-16:1, 3-16:1, 4-18:1):PC (1-16:0, 2-18:1) acyltransferase, mitochondrial membrane (r_2664_fwd)
   monolysocardiolipin (2-16:1, 3-16:1, 4-18:1) + phosphatidylcholine (1-16:0, 2-18:1) → cardiolipin (1-18:1, 2-16:1, 3-16:1, 4-18:1) + 1-acylglycerophosphocholine (16:0)  (mitochondrial membrane)
   Genes: TAZ1 [YPR140W]

12394. MLCL (2-16:1, 3-16:1, 4-18:1):PC (1-16:0, 2-18:1) acyltransferase, mitochondrial membrane (r_2664_rvs)
   cardiolipin (1-18:1, 2-16:1, 3-16:1, 4-18:1) + 1-acylglycerophosphocholine (16:0) → monolysocardiolipin (2-16:1, 3-16:1, 4-18:1) + phosphatidylcholine (1-16:0, 2-18:1)  (mitochondrial membrane)
   Genes: TAZ1 [YPR140W]

12395. MLCL (2-16:1, 3-16:1, 4-18:1):PC (1-16:1, 2-18:1) acyltransferase, mitochondrial membrane (r_2665_fwd)
   monolysocardiolipin (2-16:1, 3-16:1, 4-18:1) + phosphatidylcholine (1-16:1, 2-18:1) → cardiolipin (1-18:1, 2-16:1, 3-16:1, 4-18:1) + 1-acylglycerophosphocholine (16:1)  (mitochondrial membrane)
   Genes: TAZ1 [YPR140W]

12396. MLCL (2-16:1, 3-16:1, 4-18:1):PC (1-16:1, 2-18:1) acyltransferase, mitochondrial membrane (r_2665_rvs)
   cardiolipin (1-18:1, 2-16:1, 3-16:1, 4-18:1) + 1-acylglycerophosphocholine (16:1) → monolysocardiolipin (2-16:1, 3-16:1, 4-18:1) + phosphatidylcholine (1-16:1, 2-18:1)  (mitochondrial membrane)
   Genes: TAZ1 [YPR140W]

12397. MLCL (2-16:1, 3-16:1, 4-18:1):PC (1-18:0, 2-18:1) acyltransferase, mitochondrial membrane (r_2666_fwd)
   monolysocardiolipin (2-16:1, 3-16:1, 4-18:1) + phosphatidylcholine (1-18:0, 2-18:1) → cardiolipin (1-18:1, 2-16:1, 3-16:1, 4-18:1) + 1-acylglycerophosphocholine (18:0)  (mitochondrial membrane)
   Genes: TAZ1 [YPR140W]

12398. MLCL (2-16:1, 3-16:1, 4-18:1):PC (1-18:0, 2-18:1) acyltransferase, mitochondrial membrane (r_2666_rvs)
   cardiolipin (1-18:1, 2-16:1, 3-16:1, 4-18:1) + 1-acylglycerophosphocholine (18:0) → monolysocardiolipin (2-16:1, 3-16:1, 4-18:1) + phosphatidylcholine (1-18:0, 2-18:1)  (mitochondrial membrane)
   Genes: TAZ1 [YPR140W]

12399. MLCL (2-16:1, 3-16:1, 4-18:1):PC (1-18:1, 2-18:1) acyltransferase, mitochondrial membrane (r_2667_fwd)
   monolysocardiolipin (2-16:1, 3-16:1, 4-18:1) + phosphatidylcholine (1-18:1, 2-18:1) → cardiolipin (1-18:1, 2-16:1, 3-16:1, 4-18:1) + 1-acylglycerophosphocholine (18:1)  (mitochondrial membrane)
   Genes: TAZ1 [YPR140W]

12400. MLCL (2-16:1, 3-16:1, 4-18:1):PC (1-18:1, 2-18:1) acyltransferase, mitochondrial membrane (r_2667_rvs)
   cardiolipin (1-18:1, 2-16:1, 3-16:1, 4-18:1) + 1-acylglycerophosphocholine (18:1) → monolysocardiolipin (2-16:1, 3-16:1, 4-18:1) + phosphatidylcholine (1-18:1, 2-18:1)  (mitochondrial membrane)
   Genes: TAZ1 [YPR140W]

12401. MLCL (2-16:1, 3-16:0, 4-16:1):PC (1-18:1, 2-18:1) acyltransferase, mitochondrial membrane (r_2627_fwd)
   monolysocardiolipin (2-16:1, 3-16:0, 4-16:1) + phosphatidylcholine (1-18:1, 2-18:1) → cardiolipin (1-18:1, 2-16:1, 3-16:0, 4-16:1) + 1-acylglycerophosphocholine (18:1)  (mitochondrial membrane)
   Genes: TAZ1 [YPR140W]

12402. CL (1-18:1, 2-16:1, 3-16:0, 4-16:1) phospholipase (3-position), mitochondrial membrane (r_2611)
   H2O + cardiolipin (1-18:1, 2-16:1, 3-16:0, 4-16:1) → H+ + palmitate + monolysocardiolipin (1-18:1, 2-16:1, 4-16:1)  (mitochondrial membrane)
   Genes: CLD1 [YGR110W]

12403. MLCL (1-18:1, 2-16:1, 4-16:1):PC (1-16:0, 2-16:1) acyltransferase, mitochondrial membrane (r_2764_fwd)
   monolysocardiolipin (1-18:1, 2-16:1, 4-16:1) + phosphatidylcholine (1-16:0, 2-16:1) → cardiolipin (1-18:1, 2-16:1, 3-16:1, 4-16:1) + 1-acylglycerophosphocholine (16:0)  (mitochondrial membrane)
   Genes: TAZ1 [YPR140W]

12404. MLCL (2-16:1, 3-16:1, 4-16:1):PC (1-16:0, 2-18:1) acyltransferase, mitochondrial membrane (r_2632_rvs)
   cardiolipin (1-18:1, 2-16:1, 3-16:1, 4-16:1) + 1-acylglycerophosphocholine (16:0) → monolysocardiolipin (2-16:1, 3-16:1, 4-16:1) + phosphatidylcholine (1-16:0, 2-18:1)  (mitochondrial membrane)
   Genes: TAZ1 [YPR140W]

12405. MLCL (2-16:1, 3-16:1, 4-16:1):PC (1-16:0, 2-16:1) acyltransferase, mitochondrial membrane (r_2628_fwd)
   monolysocardiolipin (2-16:1, 3-16:1, 4-16:1) + phosphatidylcholine (1-16:0, 2-16:1) → cardiolipin (1-16:1, 2-16:1, 3-16:1, 4-16:1) + 1-acylglycerophosphocholine (16:0)  (mitochondrial membrane)
   Genes: TAZ1 [YPR140W]

12406. MLCL (2-16:1, 3-16:1, 4-16:1):PC (1-16:0, 2-16:1) acyltransferase, mitochondrial membrane (r_2628_rvs)
   cardiolipin (1-16:1, 2-16:1, 3-16:1, 4-16:1) + 1-acylglycerophosphocholine (16:0) → monolysocardiolipin (2-16:1, 3-16:1, 4-16:1) + phosphatidylcholine (1-16:0, 2-16:1)  (mitochondrial membrane)
   Genes: TAZ1 [YPR140W]

12407. MLCL (2-16:1, 3-16:1, 4-16:1):PC (1-16:1, 2-16:1) acyltransferase, mitochondrial membrane (r_2629_fwd)
   monolysocardiolipin (2-16:1, 3-16:1, 4-16:1) + phosphatidylcholine (1-16:1, 2-16:1) → cardiolipin (1-16:1, 2-16:1, 3-16:1, 4-16:1) + 1-acylglycerophosphocholine (16:1)  (mitochondrial membrane)
   Genes: TAZ1 [YPR140W]

12408. MLCL (2-16:1, 3-16:1, 4-16:1):PC (1-16:1, 2-16:1) acyltransferase, mitochondrial membrane (r_2629_rvs)
   cardiolipin (1-16:1, 2-16:1, 3-16:1, 4-16:1) + 1-acylglycerophosphocholine (16:1) → monolysocardiolipin (2-16:1, 3-16:1, 4-16:1) + phosphatidylcholine (1-16:1, 2-16:1)  (mitochondrial membrane)
   Genes: TAZ1 [YPR140W]

12409. MLCL (2-16:1, 3-16:1, 4-16:1):PC (1-18:0, 2-16:1) acyltransferase, mitochondrial membrane (r_2630_fwd)
   monolysocardiolipin (2-16:1, 3-16:1, 4-16:1) + phosphatidylcholine (1-18:0, 2-16:1) → cardiolipin (1-16:1, 2-16:1, 3-16:1, 4-16:1) + 1-acylglycerophosphocholine (18:0)  (mitochondrial membrane)
   Genes: TAZ1 [YPR140W]

12410. MLCL (2-16:1, 3-16:1, 4-16:1):PC (1-18:0, 2-16:1) acyltransferase, mitochondrial membrane (r_2630_rvs)
   cardiolipin (1-16:1, 2-16:1, 3-16:1, 4-16:1) + 1-acylglycerophosphocholine (18:0) → monolysocardiolipin (2-16:1, 3-16:1, 4-16:1) + phosphatidylcholine (1-18:0, 2-16:1)  (mitochondrial membrane)
   Genes: TAZ1 [YPR140W]

12411. MLCL (2-16:1, 3-16:1, 4-16:1):PC (1-18:1, 2-16:1) acyltransferase, mitochondrial membrane (r_2631_fwd)
   monolysocardiolipin (2-16:1, 3-16:1, 4-16:1) + phosphatidylcholine (1-18:1, 2-16:1) → cardiolipin (1-16:1, 2-16:1, 3-16:1, 4-16:1) + 1-acylglycerophosphocholine (18:1)  (mitochondrial membrane)
   Genes: TAZ1 [YPR140W]

12412. MLCL (2-16:1, 3-16:1, 4-16:1):PC (1-18:1, 2-16:1) acyltransferase, mitochondrial membrane (r_2631_rvs)
   cardiolipin (1-16:1, 2-16:1, 3-16:1, 4-16:1) + 1-acylglycerophosphocholine (18:1) → monolysocardiolipin (2-16:1, 3-16:1, 4-16:1) + phosphatidylcholine (1-18:1, 2-16:1)  (mitochondrial membrane)
   Genes: TAZ1 [YPR140W]

12413. MLCL (2-16:1, 3-16:1, 4-16:1):PC (1-16:0, 2-18:1) acyltransferase, mitochondrial membrane (r_2632_fwd)
   monolysocardiolipin (2-16:1, 3-16:1, 4-16:1) + phosphatidylcholine (1-16:0, 2-18:1) → cardiolipin (1-18:1, 2-16:1, 3-16:1, 4-16:1) + 1-acylglycerophosphocholine (16:0)  (mitochondrial membrane)
   Genes: TAZ1 [YPR140W]

12414. MLCL (2-16:1, 3-16:1, 4-16:1):PC (1-16:1, 2-18:1) acyltransferase, mitochondrial membrane (r_2633_rvs)
   cardiolipin (1-18:1, 2-16:1, 3-16:1, 4-16:1) + 1-acylglycerophosphocholine (16:1) → monolysocardiolipin (2-16:1, 3-16:1, 4-16:1) + phosphatidylcholine (1-16:1, 2-18:1)  (mitochondrial membrane)
   Genes: TAZ1 [YPR140W]

12415. MLCL (2-16:1, 3-16:1, 4-16:1):PC (1-16:1, 2-18:1) acyltransferase, mitochondrial membrane (r_2633_fwd)
   monolysocardiolipin (2-16:1, 3-16:1, 4-16:1) + phosphatidylcholine (1-16:1, 2-18:1) → cardiolipin (1-18:1, 2-16:1, 3-16:1, 4-16:1) + 1-acylglycerophosphocholine (16:1)  (mitochondrial membrane)
   Genes: TAZ1 [YPR140W]

12416. MLCL (2-16:1, 3-16:1, 4-16:1):PC (1-18:0, 2-18:1) acyltransferase, mitochondrial membrane (r_2634_rvs)
   cardiolipin (1-18:1, 2-16:1, 3-16:1, 4-16:1) + 1-acylglycerophosphocholine (18:0) → monolysocardiolipin (2-16:1, 3-16:1, 4-16:1) + phosphatidylcholine (1-18:0, 2-18:1)  (mitochondrial membrane)
   Genes: TAZ1 [YPR140W]

12417. MLCL (2-16:1, 3-16:1, 4-16:1):PC (1-18:0, 2-18:1) acyltransferase, mitochondrial membrane (r_2634_fwd)
   monolysocardiolipin (2-16:1, 3-16:1, 4-16:1) + phosphatidylcholine (1-18:0, 2-18:1) → cardiolipin (1-18:1, 2-16:1, 3-16:1, 4-16:1) + 1-acylglycerophosphocholine (18:0)  (mitochondrial membrane)
   Genes: TAZ1 [YPR140W]

12418. MLCL (2-16:1, 3-16:1, 4-16:1):PC (1-18:1, 2-18:1) acyltransferase, mitochondrial membrane (r_2635_rvs)
   cardiolipin (1-18:1, 2-16:1, 3-16:1, 4-16:1) + 1-acylglycerophosphocholine (18:1) → monolysocardiolipin (2-16:1, 3-16:1, 4-16:1) + phosphatidylcholine (1-18:1, 2-18:1)  (mitochondrial membrane)
   Genes: TAZ1 [YPR140W]

12419. MLCL (2-16:1, 3-16:1, 4-16:1):PC (1-18:1, 2-18:1) acyltransferase, mitochondrial membrane (r_2635_fwd)
   monolysocardiolipin (2-16:1, 3-16:1, 4-16:1) + phosphatidylcholine (1-18:1, 2-18:1) → cardiolipin (1-18:1, 2-16:1, 3-16:1, 4-16:1) + 1-acylglycerophosphocholine (18:1)  (mitochondrial membrane)
   Genes: TAZ1 [YPR140W]

12420. MLCL (1-18:1, 2-16:1, 4-16:1):PC (1-16:0, 2-16:1) acyltransferase, mitochondrial membrane (r_2764_rvs)
   cardiolipin (1-18:1, 2-16:1, 3-16:1, 4-16:1) + 1-acylglycerophosphocholine (16:0) → monolysocardiolipin (1-18:1, 2-16:1, 4-16:1) + phosphatidylcholine (1-16:0, 2-16:1)  (mitochondrial membrane)
   Genes: TAZ1 [YPR140W]

12421. MLCL (1-18:1, 2-16:1, 4-16:1):PC (1-16:1, 2-16:1) acyltransferase, mitochondrial membrane (r_2765_fwd)
   monolysocardiolipin (1-18:1, 2-16:1, 4-16:1) + phosphatidylcholine (1-16:1, 2-16:1) → cardiolipin (1-18:1, 2-16:1, 3-16:1, 4-16:1) + 1-acylglycerophosphocholine (16:1)  (mitochondrial membrane)
   Genes: TAZ1 [YPR140W]

12422. MLCL (1-18:1, 2-16:1, 4-16:1):PC (1-16:1, 2-16:1) acyltransferase, mitochondrial membrane (r_2765_rvs)
   cardiolipin (1-18:1, 2-16:1, 3-16:1, 4-16:1) + 1-acylglycerophosphocholine (16:1) → monolysocardiolipin (1-18:1, 2-16:1, 4-16:1) + phosphatidylcholine (1-16:1, 2-16:1)  (mitochondrial membrane)
   Genes: TAZ1 [YPR140W]

12423. MLCL (1-18:1, 2-16:1, 4-16:1):PC (1-18:0, 2-16:1) acyltransferase, mitochondrial membrane (r_2766_fwd)
   monolysocardiolipin (1-18:1, 2-16:1, 4-16:1) + phosphatidylcholine (1-18:0, 2-16:1) → cardiolipin (1-18:1, 2-16:1, 3-16:1, 4-16:1) + 1-acylglycerophosphocholine (18:0)  (mitochondrial membrane)
   Genes: TAZ1 [YPR140W]

12424. MLCL (1-18:1, 2-16:1, 4-16:1):PC (1-18:0, 2-16:1) acyltransferase, mitochondrial membrane (r_2766_rvs)
   cardiolipin (1-18:1, 2-16:1, 3-16:1, 4-16:1) + 1-acylglycerophosphocholine (18:0) → monolysocardiolipin (1-18:1, 2-16:1, 4-16:1) + phosphatidylcholine (1-18:0, 2-16:1)  (mitochondrial membrane)
   Genes: TAZ1 [YPR140W]

12425. MLCL (1-18:1, 2-16:1, 4-16:1):PC (1-18:1, 2-16:1) acyltransferase, mitochondrial membrane (r_2767_fwd)
   monolysocardiolipin (1-18:1, 2-16:1, 4-16:1) + phosphatidylcholine (1-18:1, 2-16:1) → cardiolipin (1-18:1, 2-16:1, 3-16:1, 4-16:1) + 1-acylglycerophosphocholine (18:1)  (mitochondrial membrane)
   Genes: TAZ1 [YPR140W]

12426. MLCL (1-18:1, 2-16:1, 4-16:1):PC (1-18:1, 2-16:1) acyltransferase, mitochondrial membrane (r_2767_rvs)
   cardiolipin (1-18:1, 2-16:1, 3-16:1, 4-16:1) + 1-acylglycerophosphocholine (18:1) → monolysocardiolipin (1-18:1, 2-16:1, 4-16:1) + phosphatidylcholine (1-18:1, 2-16:1)  (mitochondrial membrane)
   Genes: TAZ1 [YPR140W]

12427. MLCL (1-18:1, 2-16:1, 4-16:1):PC (1-16:0, 2-18:1) acyltransferase, mitochondrial membrane (r_2768_fwd)
   monolysocardiolipin (1-18:1, 2-16:1, 4-16:1) + phosphatidylcholine (1-16:0, 2-18:1) → cardiolipin (1-18:1, 2-16:1, 3-18:1, 4-16:1) + 1-acylglycerophosphocholine (16:0)  (mitochondrial membrane)
   Genes: TAZ1 [YPR140W]

12428. MLCL (2-16:1, 3-18:1, 4-16:1):PC (1-16:0, 2-18:1) acyltransferase, mitochondrial membrane (r_2648_rvs)
   cardiolipin (1-18:1, 2-16:1, 3-18:1, 4-16:1) + 1-acylglycerophosphocholine (16:0) → monolysocardiolipin (2-16:1, 3-18:1, 4-16:1) + phosphatidylcholine (1-16:0, 2-18:1)  (mitochondrial membrane)
   Genes: TAZ1 [YPR140W]

12429. MLCL (2-16:1, 3-18:1, 4-16:1):PC (1-16:0, 2-16:1) acyltransferase, mitochondrial membrane (r_2644_fwd)
   monolysocardiolipin (2-16:1, 3-18:1, 4-16:1) + phosphatidylcholine (1-16:0, 2-16:1) → cardiolipin (1-16:1, 2-16:1, 3-18:1, 4-16:1) + 1-acylglycerophosphocholine (16:0)  (mitochondrial membrane)
   Genes: TAZ1 [YPR140W]

12430. MLCL (2-16:1, 3-18:1, 4-16:1):PC (1-16:0, 2-16:1) acyltransferase, mitochondrial membrane (r_2644_rvs)
   cardiolipin (1-16:1, 2-16:1, 3-18:1, 4-16:1) + 1-acylglycerophosphocholine (16:0) → monolysocardiolipin (2-16:1, 3-18:1, 4-16:1) + phosphatidylcholine (1-16:0, 2-16:1)  (mitochondrial membrane)
   Genes: TAZ1 [YPR140W]

12431. MLCL (2-16:1, 3-18:1, 4-16:1):PC (1-16:1, 2-16:1) acyltransferase, mitochondrial membrane (r_2645_fwd)
   monolysocardiolipin (2-16:1, 3-18:1, 4-16:1) + phosphatidylcholine (1-16:1, 2-16:1) → cardiolipin (1-16:1, 2-16:1, 3-18:1, 4-16:1) + 1-acylglycerophosphocholine (16:1)  (mitochondrial membrane)
   Genes: TAZ1 [YPR140W]

12432. MLCL (2-16:1, 3-18:1, 4-16:1):PC (1-16:1, 2-16:1) acyltransferase, mitochondrial membrane (r_2645_rvs)
   cardiolipin (1-16:1, 2-16:1, 3-18:1, 4-16:1) + 1-acylglycerophosphocholine (16:1) → monolysocardiolipin (2-16:1, 3-18:1, 4-16:1) + phosphatidylcholine (1-16:1, 2-16:1)  (mitochondrial membrane)
   Genes: TAZ1 [YPR140W]

12433. MLCL (2-16:1, 3-18:1, 4-16:1):PC (1-18:0, 2-16:1) acyltransferase, mitochondrial membrane (r_2646_fwd)
   monolysocardiolipin (2-16:1, 3-18:1, 4-16:1) + phosphatidylcholine (1-18:0, 2-16:1) → cardiolipin (1-16:1, 2-16:1, 3-18:1, 4-16:1) + 1-acylglycerophosphocholine (18:0)  (mitochondrial membrane)
   Genes: TAZ1 [YPR140W]

12434. MLCL (2-16:1, 3-18:1, 4-16:1):PC (1-18:0, 2-16:1) acyltransferase, mitochondrial membrane (r_2646_rvs)
   cardiolipin (1-16:1, 2-16:1, 3-18:1, 4-16:1) + 1-acylglycerophosphocholine (18:0) → monolysocardiolipin (2-16:1, 3-18:1, 4-16:1) + phosphatidylcholine (1-18:0, 2-16:1)  (mitochondrial membrane)
   Genes: TAZ1 [YPR140W]

12435. MLCL (2-16:1, 3-18:1, 4-16:1):PC (1-18:1, 2-16:1) acyltransferase, mitochondrial membrane (r_2647_fwd)
   monolysocardiolipin (2-16:1, 3-18:1, 4-16:1) + phosphatidylcholine (1-18:1, 2-16:1) → cardiolipin (1-16:1, 2-16:1, 3-18:1, 4-16:1) + 1-acylglycerophosphocholine (18:1)  (mitochondrial membrane)
   Genes: TAZ1 [YPR140W]

12436. MLCL (2-16:1, 3-18:1, 4-16:1):PC (1-18:1, 2-16:1) acyltransferase, mitochondrial membrane (r_2647_rvs)
   cardiolipin (1-16:1, 2-16:1, 3-18:1, 4-16:1) + 1-acylglycerophosphocholine (18:1) → monolysocardiolipin (2-16:1, 3-18:1, 4-16:1) + phosphatidylcholine (1-18:1, 2-16:1)  (mitochondrial membrane)
   Genes: TAZ1 [YPR140W]

12437. MLCL (2-16:1, 3-18:1, 4-16:1):PC (1-16:0, 2-18:1) acyltransferase, mitochondrial membrane (r_2648_fwd)
   monolysocardiolipin (2-16:1, 3-18:1, 4-16:1) + phosphatidylcholine (1-16:0, 2-18:1) → cardiolipin (1-18:1, 2-16:1, 3-18:1, 4-16:1) + 1-acylglycerophosphocholine (16:0)  (mitochondrial membrane)
   Genes: TAZ1 [YPR140W]

12438. MLCL (2-16:1, 3-18:1, 4-16:1):PC (1-16:1, 2-18:1) acyltransferase, mitochondrial membrane (r_2649_rvs)
   cardiolipin (1-18:1, 2-16:1, 3-18:1, 4-16:1) + 1-acylglycerophosphocholine (16:1) → monolysocardiolipin (2-16:1, 3-18:1, 4-16:1) + phosphatidylcholine (1-16:1, 2-18:1)  (mitochondrial membrane)
   Genes: TAZ1 [YPR140W]

12439. MLCL (2-16:1, 3-18:1, 4-16:1):PC (1-16:1, 2-18:1) acyltransferase, mitochondrial membrane (r_2649_fwd)
   monolysocardiolipin (2-16:1, 3-18:1, 4-16:1) + phosphatidylcholine (1-16:1, 2-18:1) → cardiolipin (1-18:1, 2-16:1, 3-18:1, 4-16:1) + 1-acylglycerophosphocholine (16:1)  (mitochondrial membrane)
   Genes: TAZ1 [YPR140W]

12440. MLCL (2-16:1, 3-18:1, 4-16:1):PC (1-18:0, 2-18:1) acyltransferase, mitochondrial membrane (r_2650_rvs)
   cardiolipin (1-18:1, 2-16:1, 3-18:1, 4-16:1) + 1-acylglycerophosphocholine (18:0) → monolysocardiolipin (2-16:1, 3-18:1, 4-16:1) + phosphatidylcholine (1-18:0, 2-18:1)  (mitochondrial membrane)
   Genes: TAZ1 [YPR140W]

12441. MLCL (2-16:1, 3-18:1, 4-16:1):PC (1-18:0, 2-18:1) acyltransferase, mitochondrial membrane (r_2650_fwd)
   monolysocardiolipin (2-16:1, 3-18:1, 4-16:1) + phosphatidylcholine (1-18:0, 2-18:1) → cardiolipin (1-18:1, 2-16:1, 3-18:1, 4-16:1) + 1-acylglycerophosphocholine (18:0)  (mitochondrial membrane)
   Genes: TAZ1 [YPR140W]

12442. MLCL (2-16:1, 3-18:1, 4-16:1):PC (1-18:1, 2-18:1) acyltransferase, mitochondrial membrane (r_2651_rvs)
   cardiolipin (1-18:1, 2-16:1, 3-18:1, 4-16:1) + 1-acylglycerophosphocholine (18:1) → monolysocardiolipin (2-16:1, 3-18:1, 4-16:1) + phosphatidylcholine (1-18:1, 2-18:1)  (mitochondrial membrane)
   Genes: TAZ1 [YPR140W]

12443. MLCL (2-16:1, 3-18:1, 4-16:1):PC (1-18:1, 2-18:1) acyltransferase, mitochondrial membrane (r_2651_fwd)
   monolysocardiolipin (2-16:1, 3-18:1, 4-16:1) + phosphatidylcholine (1-18:1, 2-18:1) → cardiolipin (1-18:1, 2-16:1, 3-18:1, 4-16:1) + 1-acylglycerophosphocholine (18:1)  (mitochondrial membrane)
   Genes: TAZ1 [YPR140W]

12444. MLCL (1-18:1, 2-16:1, 4-16:1):PC (1-16:0, 2-18:1) acyltransferase, mitochondrial membrane (r_2768_rvs)
   cardiolipin (1-18:1, 2-16:1, 3-18:1, 4-16:1) + 1-acylglycerophosphocholine (16:0) → monolysocardiolipin (1-18:1, 2-16:1, 4-16:1) + phosphatidylcholine (1-16:0, 2-18:1)  (mitochondrial membrane)
   Genes: TAZ1 [YPR140W]

12445. MLCL (1-18:1, 2-16:1, 4-16:1):PC (1-16:1, 2-18:1) acyltransferase, mitochondrial membrane (r_2769_fwd)
   monolysocardiolipin (1-18:1, 2-16:1, 4-16:1) + phosphatidylcholine (1-16:1, 2-18:1) → cardiolipin (1-18:1, 2-16:1, 3-18:1, 4-16:1) + 1-acylglycerophosphocholine (16:1)  (mitochondrial membrane)
   Genes: TAZ1 [YPR140W]

12446. MLCL (1-18:1, 2-16:1, 4-16:1):PC (1-16:1, 2-18:1) acyltransferase, mitochondrial membrane (r_2769_rvs)
   cardiolipin (1-18:1, 2-16:1, 3-18:1, 4-16:1) + 1-acylglycerophosphocholine (16:1) → monolysocardiolipin (1-18:1, 2-16:1, 4-16:1) + phosphatidylcholine (1-16:1, 2-18:1)  (mitochondrial membrane)
   Genes: TAZ1 [YPR140W]

12447. MLCL (1-18:1, 2-16:1, 4-16:1):PC (1-18:0, 2-18:1) acyltransferase, mitochondrial membrane (r_2770_fwd)
   monolysocardiolipin (1-18:1, 2-16:1, 4-16:1) + phosphatidylcholine (1-18:0, 2-18:1) → cardiolipin (1-18:1, 2-16:1, 3-18:1, 4-16:1) + 1-acylglycerophosphocholine (18:0)  (mitochondrial membrane)
   Genes: TAZ1 [YPR140W]

12448. MLCL (1-18:1, 2-16:1, 4-16:1):PC (1-18:0, 2-18:1) acyltransferase, mitochondrial membrane (r_2770_rvs)
   cardiolipin (1-18:1, 2-16:1, 3-18:1, 4-16:1) + 1-acylglycerophosphocholine (18:0) → monolysocardiolipin (1-18:1, 2-16:1, 4-16:1) + phosphatidylcholine (1-18:0, 2-18:1)  (mitochondrial membrane)
   Genes: TAZ1 [YPR140W]

12449. MLCL (1-18:1, 2-16:1, 4-16:1):PC (1-18:1, 2-18:1) acyltransferase, mitochondrial membrane (r_2771_fwd)
   monolysocardiolipin (1-18:1, 2-16:1, 4-16:1) + phosphatidylcholine (1-18:1, 2-18:1) → cardiolipin (1-18:1, 2-16:1, 3-18:1, 4-16:1) + 1-acylglycerophosphocholine (18:1)  (mitochondrial membrane)
   Genes: TAZ1 [YPR140W]

12450. MLCL (1-18:1, 2-16:1, 4-16:1):PC (1-18:1, 2-18:1) acyltransferase, mitochondrial membrane (r_2771_rvs)
   cardiolipin (1-18:1, 2-16:1, 3-18:1, 4-16:1) + 1-acylglycerophosphocholine (18:1) → monolysocardiolipin (1-18:1, 2-16:1, 4-16:1) + phosphatidylcholine (1-18:1, 2-18:1)  (mitochondrial membrane)
   Genes: TAZ1 [YPR140W]

12451. MLCL (2-16:1, 3-18:0, 4-16:1):PC (1-18:1, 2-18:1) acyltransferase, mitochondrial membrane (r_2643_fwd)
   monolysocardiolipin (2-16:1, 3-18:0, 4-16:1) + phosphatidylcholine (1-18:1, 2-18:1) → cardiolipin (1-18:1, 2-16:1, 3-18:0, 4-16:1) + 1-acylglycerophosphocholine (18:1)  (mitochondrial membrane)
   Genes: TAZ1 [YPR140W]

12452. CL (1-18:1, 2-16:1, 3-18:0, 4-16:1) phospholipase (3-position), mitochondrial membrane (r_2612)
   H2O + cardiolipin (1-18:1, 2-16:1, 3-18:0, 4-16:1) → H+ + stearate + monolysocardiolipin (1-18:1, 2-16:1, 4-16:1)  (mitochondrial membrane)
   Genes: CLD1 [YGR110W]

12453. MLCL (2-16:1, 3-18:0, 4-16:1):PC (1-16:0, 2-18:1) acyltransferase, mitochondrial membrane (r_2640_rvs)
   cardiolipin (1-18:1, 2-16:1, 3-18:0, 4-16:1) + 1-acylglycerophosphocholine (16:0) → monolysocardiolipin (2-16:1, 3-18:0, 4-16:1) + phosphatidylcholine (1-16:0, 2-18:1)  (mitochondrial membrane)
   Genes: TAZ1 [YPR140W]

12454. MLCL (2-16:1, 3-18:0, 4-16:1):PC (1-16:0, 2-16:1) acyltransferase, mitochondrial membrane (r_2636_fwd)
   monolysocardiolipin (2-16:1, 3-18:0, 4-16:1) + phosphatidylcholine (1-16:0, 2-16:1) → cardiolipin (1-16:1, 2-16:1, 3-18:0, 4-16:1) + 1-acylglycerophosphocholine (16:0)  (mitochondrial membrane)
   Genes: TAZ1 [YPR140W]

12455. CL (1-16:1, 2-16:1, 3-18:0, 4-16:1) phospholipase (3-position), mitochondrial membrane (r_2606)
   H2O + cardiolipin (1-16:1, 2-16:1, 3-18:0, 4-16:1) → H+ + stearate + monolysocardiolipin (1-16:1, 2-16:1, 4-16:1)  (mitochondrial membrane)
   Genes: CLD1 [YGR110W]

12456. MLCL (1-16:1, 2-16:1, 4-16:1):PC (1-16:0, 2-16:1) acyltransferase, mitochondrial membrane (r_2732_fwd)
   monolysocardiolipin (1-16:1, 2-16:1, 4-16:1) + phosphatidylcholine (1-16:0, 2-16:1) → cardiolipin (1-16:1, 2-16:1, 3-16:1, 4-16:1) + 1-acylglycerophosphocholine (16:0)  (mitochondrial membrane)
   Genes: TAZ1 [YPR140W]

12457. MLCL (1-16:1, 2-16:1, 4-16:1):PC (1-16:0, 2-16:1) acyltransferase, mitochondrial membrane (r_2732_rvs)
   cardiolipin (1-16:1, 2-16:1, 3-16:1, 4-16:1) + 1-acylglycerophosphocholine (16:0) → monolysocardiolipin (1-16:1, 2-16:1, 4-16:1) + phosphatidylcholine (1-16:0, 2-16:1)  (mitochondrial membrane)
   Genes: TAZ1 [YPR140W]

12458. MLCL (1-16:1, 2-16:1, 4-16:1):PC (1-16:1, 2-16:1) acyltransferase, mitochondrial membrane (r_2733_fwd)
   monolysocardiolipin (1-16:1, 2-16:1, 4-16:1) + phosphatidylcholine (1-16:1, 2-16:1) → cardiolipin (1-16:1, 2-16:1, 3-16:1, 4-16:1) + 1-acylglycerophosphocholine (16:1)  (mitochondrial membrane)
   Genes: TAZ1 [YPR140W]

12459. MLCL (1-16:1, 2-16:1, 4-16:1):PC (1-16:1, 2-16:1) acyltransferase, mitochondrial membrane (r_2733_rvs)
   cardiolipin (1-16:1, 2-16:1, 3-16:1, 4-16:1) + 1-acylglycerophosphocholine (16:1) → monolysocardiolipin (1-16:1, 2-16:1, 4-16:1) + phosphatidylcholine (1-16:1, 2-16:1)  (mitochondrial membrane)
   Genes: TAZ1 [YPR140W]

12460. MLCL (1-16:1, 2-16:1, 4-16:1):PC (1-18:0, 2-16:1) acyltransferase, mitochondrial membrane (r_2734_fwd)
   monolysocardiolipin (1-16:1, 2-16:1, 4-16:1) + phosphatidylcholine (1-18:0, 2-16:1) → cardiolipin (1-16:1, 2-16:1, 3-16:1, 4-16:1) + 1-acylglycerophosphocholine (18:0)  (mitochondrial membrane)
   Genes: TAZ1 [YPR140W]

12461. MLCL (1-16:1, 2-16:1, 4-16:1):PC (1-18:0, 2-16:1) acyltransferase, mitochondrial membrane (r_2734_rvs)
   cardiolipin (1-16:1, 2-16:1, 3-16:1, 4-16:1) + 1-acylglycerophosphocholine (18:0) → monolysocardiolipin (1-16:1, 2-16:1, 4-16:1) + phosphatidylcholine (1-18:0, 2-16:1)  (mitochondrial membrane)
   Genes: TAZ1 [YPR140W]

12462. MLCL (1-16:1, 2-16:1, 4-16:1):PC (1-18:1, 2-16:1) acyltransferase, mitochondrial membrane (r_2735_fwd)
   monolysocardiolipin (1-16:1, 2-16:1, 4-16:1) + phosphatidylcholine (1-18:1, 2-16:1) → cardiolipin (1-16:1, 2-16:1, 3-16:1, 4-16:1) + 1-acylglycerophosphocholine (18:1)  (mitochondrial membrane)
   Genes: TAZ1 [YPR140W]

12463. MLCL (1-16:1, 2-16:1, 4-16:1):PC (1-18:1, 2-16:1) acyltransferase, mitochondrial membrane (r_2735_rvs)
   cardiolipin (1-16:1, 2-16:1, 3-16:1, 4-16:1) + 1-acylglycerophosphocholine (18:1) → monolysocardiolipin (1-16:1, 2-16:1, 4-16:1) + phosphatidylcholine (1-18:1, 2-16:1)  (mitochondrial membrane)
   Genes: TAZ1 [YPR140W]

12464. MLCL (1-16:1, 2-16:1, 4-16:1):PC (1-16:0, 2-18:1) acyltransferase, mitochondrial membrane (r_2736_fwd)
   monolysocardiolipin (1-16:1, 2-16:1, 4-16:1) + phosphatidylcholine (1-16:0, 2-18:1) → cardiolipin (1-16:1, 2-16:1, 3-18:1, 4-16:1) + 1-acylglycerophosphocholine (16:0)  (mitochondrial membrane)
   Genes: TAZ1 [YPR140W]

12465. MLCL (1-16:1, 2-16:1, 4-16:1):PC (1-16:0, 2-18:1) acyltransferase, mitochondrial membrane (r_2736_rvs)
   cardiolipin (1-16:1, 2-16:1, 3-18:1, 4-16:1) + 1-acylglycerophosphocholine (16:0) → monolysocardiolipin (1-16:1, 2-16:1, 4-16:1) + phosphatidylcholine (1-16:0, 2-18:1)  (mitochondrial membrane)
   Genes: TAZ1 [YPR140W]

12466. MLCL (1-16:1, 2-16:1, 4-16:1):PC (1-16:1, 2-18:1) acyltransferase, mitochondrial membrane (r_2737_fwd)
   monolysocardiolipin (1-16:1, 2-16:1, 4-16:1) + phosphatidylcholine (1-16:1, 2-18:1) → cardiolipin (1-16:1, 2-16:1, 3-18:1, 4-16:1) + 1-acylglycerophosphocholine (16:1)  (mitochondrial membrane)
   Genes: TAZ1 [YPR140W]

12467. MLCL (1-16:1, 2-16:1, 4-16:1):PC (1-16:1, 2-18:1) acyltransferase, mitochondrial membrane (r_2737_rvs)
   cardiolipin (1-16:1, 2-16:1, 3-18:1, 4-16:1) + 1-acylglycerophosphocholine (16:1) → monolysocardiolipin (1-16:1, 2-16:1, 4-16:1) + phosphatidylcholine (1-16:1, 2-18:1)  (mitochondrial membrane)
   Genes: TAZ1 [YPR140W]

12468. MLCL (1-16:1, 2-16:1, 4-16:1):PC (1-18:0, 2-18:1) acyltransferase, mitochondrial membrane (r_2738_fwd)
   monolysocardiolipin (1-16:1, 2-16:1, 4-16:1) + phosphatidylcholine (1-18:0, 2-18:1) → cardiolipin (1-16:1, 2-16:1, 3-18:1, 4-16:1) + 1-acylglycerophosphocholine (18:0)  (mitochondrial membrane)
   Genes: TAZ1 [YPR140W]

12469. MLCL (1-16:1, 2-16:1, 4-16:1):PC (1-18:0, 2-18:1) acyltransferase, mitochondrial membrane (r_2738_rvs)
   cardiolipin (1-16:1, 2-16:1, 3-18:1, 4-16:1) + 1-acylglycerophosphocholine (18:0) → monolysocardiolipin (1-16:1, 2-16:1, 4-16:1) + phosphatidylcholine (1-18:0, 2-18:1)  (mitochondrial membrane)
   Genes: TAZ1 [YPR140W]

12470. MLCL (1-16:1, 2-16:1, 4-16:1):PC (1-18:1, 2-18:1) acyltransferase, mitochondrial membrane (r_2739_fwd)
   monolysocardiolipin (1-16:1, 2-16:1, 4-16:1) + phosphatidylcholine (1-18:1, 2-18:1) → cardiolipin (1-16:1, 2-16:1, 3-18:1, 4-16:1) + 1-acylglycerophosphocholine (18:1)  (mitochondrial membrane)
   Genes: TAZ1 [YPR140W]

12471. MLCL (1-16:1, 2-16:1, 4-16:1):PC (1-18:1, 2-18:1) acyltransferase, mitochondrial membrane (r_2739_rvs)
   cardiolipin (1-16:1, 2-16:1, 3-18:1, 4-16:1) + 1-acylglycerophosphocholine (18:1) → monolysocardiolipin (1-16:1, 2-16:1, 4-16:1) + phosphatidylcholine (1-18:1, 2-18:1)  (mitochondrial membrane)
   Genes: TAZ1 [YPR140W]

12472. MLCL (2-16:1, 3-16:0, 4-18:1):PC (1-18:1, 2-18:1) acyltransferase, mitochondrial membrane (r_2659_fwd)
   monolysocardiolipin (2-16:1, 3-16:0, 4-18:1) + phosphatidylcholine (1-18:1, 2-18:1) → cardiolipin (1-18:1, 2-16:1, 3-16:0, 4-18:1) + 1-acylglycerophosphocholine (18:1)  (mitochondrial membrane)
   Genes: TAZ1 [YPR140W]

12473. CL (1-18:1, 2-16:1, 3-16:0, 4-18:1) phospholipase (3-position), mitochondrial membrane (r_2613)
   H2O + cardiolipin (1-18:1, 2-16:1, 3-16:0, 4-18:1) → H+ + palmitate + monolysocardiolipin (1-18:1, 2-16:1, 4-18:1)  (mitochondrial membrane)
   Genes: CLD1 [YGR110W]

12474. MLCL (1-18:1, 2-16:1, 4-18:1):PC (1-16:0, 2-16:1) acyltransferase, mitochondrial membrane (r_2772_fwd)
   monolysocardiolipin (1-18:1, 2-16:1, 4-18:1) + phosphatidylcholine (1-16:0, 2-16:1) → cardiolipin (1-18:1, 2-16:1, 3-16:1, 4-18:1) + 1-acylglycerophosphocholine (16:0)  (mitochondrial membrane)
   Genes: TAZ1 [YPR140W]

12475. MLCL (1-18:1, 2-16:1, 4-18:1):PC (1-16:0, 2-16:1) acyltransferase, mitochondrial membrane (r_2772_rvs)
   cardiolipin (1-18:1, 2-16:1, 3-16:1, 4-18:1) + 1-acylglycerophosphocholine (16:0) → monolysocardiolipin (1-18:1, 2-16:1, 4-18:1) + phosphatidylcholine (1-16:0, 2-16:1)  (mitochondrial membrane)
   Genes: TAZ1 [YPR140W]

12476. MLCL (1-18:1, 2-16:1, 4-18:1):PC (1-16:1, 2-16:1) acyltransferase, mitochondrial membrane (r_2773_fwd)
   monolysocardiolipin (1-18:1, 2-16:1, 4-18:1) + phosphatidylcholine (1-16:1, 2-16:1) → cardiolipin (1-18:1, 2-16:1, 3-16:1, 4-18:1) + 1-acylglycerophosphocholine (16:1)  (mitochondrial membrane)
   Genes: TAZ1 [YPR140W]

12477. MLCL (1-18:1, 2-16:1, 4-18:1):PC (1-16:1, 2-16:1) acyltransferase, mitochondrial membrane (r_2773_rvs)
   cardiolipin (1-18:1, 2-16:1, 3-16:1, 4-18:1) + 1-acylglycerophosphocholine (16:1) → monolysocardiolipin (1-18:1, 2-16:1, 4-18:1) + phosphatidylcholine (1-16:1, 2-16:1)  (mitochondrial membrane)
   Genes: TAZ1 [YPR140W]

12478. MLCL (1-18:1, 2-16:1, 4-18:1):PC (1-18:0, 2-16:1) acyltransferase, mitochondrial membrane (r_2774_fwd)
   monolysocardiolipin (1-18:1, 2-16:1, 4-18:1) + phosphatidylcholine (1-18:0, 2-16:1) → cardiolipin (1-18:1, 2-16:1, 3-16:1, 4-18:1) + 1-acylglycerophosphocholine (18:0)  (mitochondrial membrane)
   Genes: TAZ1 [YPR140W]

12479. MLCL (1-18:1, 2-16:1, 4-18:1):PC (1-18:0, 2-16:1) acyltransferase, mitochondrial membrane (r_2774_rvs)
   cardiolipin (1-18:1, 2-16:1, 3-16:1, 4-18:1) + 1-acylglycerophosphocholine (18:0) → monolysocardiolipin (1-18:1, 2-16:1, 4-18:1) + phosphatidylcholine (1-18:0, 2-16:1)  (mitochondrial membrane)
   Genes: TAZ1 [YPR140W]

12480. MLCL (1-18:1, 2-16:1, 4-18:1):PC (1-18:1, 2-16:1) acyltransferase, mitochondrial membrane (r_2775_fwd)
   monolysocardiolipin (1-18:1, 2-16:1, 4-18:1) + phosphatidylcholine (1-18:1, 2-16:1) → cardiolipin (1-18:1, 2-16:1, 3-16:1, 4-18:1) + 1-acylglycerophosphocholine (18:1)  (mitochondrial membrane)
   Genes: TAZ1 [YPR140W]

12481. MLCL (1-18:1, 2-16:1, 4-18:1):PC (1-18:1, 2-16:1) acyltransferase, mitochondrial membrane (r_2775_rvs)
   cardiolipin (1-18:1, 2-16:1, 3-16:1, 4-18:1) + 1-acylglycerophosphocholine (18:1) → monolysocardiolipin (1-18:1, 2-16:1, 4-18:1) + phosphatidylcholine (1-18:1, 2-16:1)  (mitochondrial membrane)
   Genes: TAZ1 [YPR140W]

12482. MLCL (1-18:1, 2-16:1, 4-18:1):PC (1-16:0, 2-18:1) acyltransferase, mitochondrial membrane (r_2776_fwd)
   monolysocardiolipin (1-18:1, 2-16:1, 4-18:1) + phosphatidylcholine (1-16:0, 2-18:1) → 1-acylglycerophosphocholine (16:0) + cardiolipin (1-18:1, 2-16:1, 3-18:1, 4-18:1)  (mitochondrial membrane)
   Genes: TAZ1 [YPR140W]

12483. MLCL (2-16:1, 3-16:0, 4-16:1):PC (1-16:0, 2-16:1) acyltransferase, mitochondrial membrane (r_2620_rvs)
   cardiolipin (1-16:1, 2-16:1, 3-16:0, 4-16:1) + 1-acylglycerophosphocholine (16:0) → monolysocardiolipin (2-16:1, 3-16:0, 4-16:1) + phosphatidylcholine (1-16:0, 2-16:1)  (mitochondrial membrane)
   Genes: TAZ1 [YPR140W]

12484. MLCL (2-16:1, 3-16:0, 4-16:1):PC (1-16:0, 2-16:1) acyltransferase, mitochondrial membrane (r_2620_fwd)
   monolysocardiolipin (2-16:1, 3-16:0, 4-16:1) + phosphatidylcholine (1-16:0, 2-16:1) → cardiolipin (1-16:1, 2-16:1, 3-16:0, 4-16:1) + 1-acylglycerophosphocholine (16:0)  (mitochondrial membrane)
   Genes: TAZ1 [YPR140W]

12485. CL (1-16:1, 2-16:1, 3-16:0, 4-16:1) phospholipase (3-position), mitochondrial membrane (r_2605)
   H2O + cardiolipin (1-16:1, 2-16:1, 3-16:0, 4-16:1) → H+ + palmitate + monolysocardiolipin (1-16:1, 2-16:1, 4-16:1)  (mitochondrial membrane)
   Genes: CLD1 [YGR110W]

12486. MLCL (2-16:1, 3-16:0, 4-16:1):PC (1-16:1, 2-16:1) acyltransferase, mitochondrial membrane (r_2621_rvs)
   cardiolipin (1-16:1, 2-16:1, 3-16:0, 4-16:1) + 1-acylglycerophosphocholine (16:1) → monolysocardiolipin (2-16:1, 3-16:0, 4-16:1) + phosphatidylcholine (1-16:1, 2-16:1)  (mitochondrial membrane)
   Genes: TAZ1 [YPR140W]

12487. MLCL (2-16:1, 3-16:0, 4-16:1):PC (1-16:1, 2-16:1) acyltransferase, mitochondrial membrane (r_2621_fwd)
   monolysocardiolipin (2-16:1, 3-16:0, 4-16:1) + phosphatidylcholine (1-16:1, 2-16:1) → cardiolipin (1-16:1, 2-16:1, 3-16:0, 4-16:1) + 1-acylglycerophosphocholine (16:1)  (mitochondrial membrane)
   Genes: TAZ1 [YPR140W]

12488. MLCL (2-16:1, 3-16:0, 4-16:1):PC (1-18:0, 2-16:1) acyltransferase, mitochondrial membrane (r_2622_rvs)
   cardiolipin (1-16:1, 2-16:1, 3-16:0, 4-16:1) + 1-acylglycerophosphocholine (18:0) → monolysocardiolipin (2-16:1, 3-16:0, 4-16:1) + phosphatidylcholine (1-18:0, 2-16:1)  (mitochondrial membrane)
   Genes: TAZ1 [YPR140W]

12489. MLCL (2-16:1, 3-16:0, 4-16:1):PC (1-18:0, 2-16:1) acyltransferase, mitochondrial membrane (r_2622_fwd)
   monolysocardiolipin (2-16:1, 3-16:0, 4-16:1) + phosphatidylcholine (1-18:0, 2-16:1) → cardiolipin (1-16:1, 2-16:1, 3-16:0, 4-16:1) + 1-acylglycerophosphocholine (18:0)  (mitochondrial membrane)
   Genes: TAZ1 [YPR140W]

12490. MLCL (2-16:1, 3-16:0, 4-16:1):PC (1-18:1, 2-16:1) acyltransferase, mitochondrial membrane (r_2623_rvs)
   cardiolipin (1-16:1, 2-16:1, 3-16:0, 4-16:1) + 1-acylglycerophosphocholine (18:1) → monolysocardiolipin (2-16:1, 3-16:0, 4-16:1) + phosphatidylcholine (1-18:1, 2-16:1)  (mitochondrial membrane)
   Genes: TAZ1 [YPR140W]

12491. MLCL (2-16:1, 3-16:0, 4-16:1):PC (1-18:1, 2-16:1) acyltransferase, mitochondrial membrane (r_2623_fwd)
   monolysocardiolipin (2-16:1, 3-16:0, 4-16:1) + phosphatidylcholine (1-18:1, 2-16:1) → cardiolipin (1-16:1, 2-16:1, 3-16:0, 4-16:1) + 1-acylglycerophosphocholine (18:1)  (mitochondrial membrane)
   Genes: TAZ1 [YPR140W]

12492. MLCL (2-16:1, 3-16:0, 4-16:1):PC (1-18:1, 2-18:1) acyltransferase, mitochondrial membrane (r_2627_rvs)
   cardiolipin (1-18:1, 2-16:1, 3-16:0, 4-16:1) + 1-acylglycerophosphocholine (18:1) → monolysocardiolipin (2-16:1, 3-16:0, 4-16:1) + phosphatidylcholine (1-18:1, 2-18:1)  (mitochondrial membrane)
   Genes: TAZ1 [YPR140W]

12493. MLCL (2-16:1, 3-16:0, 4-16:1):PC (1-16:0, 2-18:1) acyltransferase, mitochondrial membrane (r_2624_fwd)
   monolysocardiolipin (2-16:1, 3-16:0, 4-16:1) + phosphatidylcholine (1-16:0, 2-18:1) → cardiolipin (1-18:1, 2-16:1, 3-16:0, 4-16:1) + 1-acylglycerophosphocholine (16:0)  (mitochondrial membrane)
   Genes: TAZ1 [YPR140W]